Metabolic pathways - Mycobacterium sp. djl-10 (part 4 of 4)
KEGG pathway myj01100
Organism: Mycobacterium sp. djl-10 (Prokaryotes > Bacteria > Actinomycetota > Mycobacterium)
Projected from a reference pathway through KEGG orthologs, so not all of it need apply to this organism.
Only part of this genome's gene assignments is listed here.

[Further reactions]
- UDP-N-acetylmuramoyl-L-alanyl-D-glutamyl-6-carboxy-L-lysyl-D-alanyl-D-alanine <=> Undecaprenyl-diphospho-N-acetylmuramoyl-L-alanyl-D-glutamyl-meso-2,6-diaminopimeloyl-D-alanyl-D-alanine. UDP-N-acetylmuramoyl-L-alanyl-D-glutamyl-6-carboxy-L-lysyl-D-alanyl-D-alanine + di-trans,poly-cis-Undecaprenyl phosphate <=> UMP + Undecaprenyl-diphospho-N-acetylmuramoyl-L-alanyl-D-glutamyl-meso-2,6-diaminopimeloyl-D-alanyl-D-alanine (R05630, EC 2.7.8.13). Catalysed by phospho-N-acetylmuramoyl-pentapeptide-transferase: BCA37_19380.
- Sucrose <=> D-Glucose + D-Fructose. Sucrose + H2O <=> D-Fructose + D-Glucose (R00801, EC 3.2.1.20). Catalysed by alpha-glucosidase: BCA37_23300.
- alpha,alpha'-Trehalose 6-phosphate <=> alpha,alpha-Trehalose. alpha,alpha'-Trehalose 6-phosphate + H2O <=> alpha,alpha-Trehalose + Orthophosphate (R02778, EC 3.1.3.12). Catalysed by trehalose 6-phosphate phosphatase: BCA37_02590.
- Cellobiose <=> D-Glucose. Cellobiose + H2O <=> 2 D-Glucose (R00306, EC 3.2.1.21). Catalysed by beta-glucosidase: BCA37_17615; beta-glucosidase: BCA37_17680.
- Cellodextrin <=> Cellobiose. Cellodextrin + (n-2) H2O <=> (n-2) D-Glucose + Cellobiose (R02887, EC 3.2.1.21). Catalysed by beta-glucosidase: BCA37_17615; beta-glucosidase: BCA37_17680.
- beta-D-Glucoside <=> D-Glucose. beta-D-Glucoside + H2O <=> D-Glucose + ROH (R03527, EC 3.2.1.21). Catalysed by beta-glucosidase: BCA37_17615; beta-glucosidase: BCA37_17680.
- D-Glucuronolactone <=> D-Glucarate. D-Glucuronolactone + NAD+ + 2 H2O <=> D-Glucarate + NADH + H+ (R02957, EC 1.2.1.3). Catalysed by aldehyde dehydrogenase (NAD+): BCA37_03440, BCA37_04795, BCA37_27390, BCA37_27900.
- D-Glucarate <=> 5-Dehydro-4-deoxy-D-glucarate. D-Glucarate <=> 5-Dehydro-4-deoxy-D-glucarate + H2O (R02752, EC 4.2.1.40). Catalysed by glucarate dehydratase: BCA37_11280.
- 2,5-Dioxopentanoate <=> 2-Oxoglutarate. 2,5-Dioxopentanoate + NAD+ + H2O <=> 2-Oxoglutarate + NADH + H+ (R11768, EC 1.2.1.-). Catalysed by alpha-ketoglutaric semialdehyde dehydrogenase: BCA37_07860.
- D-Glucarate <=> 2-Dehydro-3-deoxy-D-glucarate. D-Glucarate <=> 2-Dehydro-3-deoxy-D-glucarate + H2O (R08056, EC 4.2.1.40). Catalysed by glucarate dehydratase: BCA37_11280.
- Indole-3-acetaldehyde <=> Indole-3-acetate. Indole-3-acetaldehyde + NAD+ + H2O <=> Indole-3-acetate + NADH + H+ (R02678, EC 1.2.1.3). Catalysed by aldehyde dehydrogenase (NAD+): BCA37_03440, BCA37_04795, BCA37_27390, BCA37_27900.
- (Indol-3-yl)acetamide <=> Indole-3-acetate. (Indol-3-yl)acetamide + H2O <=> Indole-3-acetate + Ammonia (R03096, EC 3.5.1.4). Catalysed by amidase: BCA37_10280, BCA37_12350, BCA37_15850, BCA37_23710.
- 3-Indoleacetonitrile <=> Indole-3-acetate. 3-Indoleacetonitrile + 2 H2O <=> Indole-3-acetate + Ammonia (R03093, EC 3.5.5.1). Catalysed by nitrilase: BCA37_09910.
- 3-Hydroxyanthranilate <=> Cinnavalininate. 2 3-Hydroxyanthranilate + 4 Oxygen <=> Cinnavalininate + 2 Superoxide + 2 Hydrogen peroxide + 2 H+ (R02670, EC 1.11.1.21, 1.11.1.6). Catalysed by catalase: BCA37_01560; catalase-peroxidase: BCA37_15760.
- Nicotinate D-ribonucleotide <=> Nicotinate. Nicotinate D-ribonucleotide + Diphosphate + ADP + Orthophosphate <=> Nicotinate + 5-Phospho-alpha-D-ribose 1-diphosphate + ATP + H2O + H+ (R01724, EC 6.3.4.21). Catalysed by nicotinate phosphoribosyltransferase: BCA37_22975.
- Nicotinate D-ribonucleotide <=> Nicotinate D-ribonucleoside. Nicotinate D-ribonucleotide + H2O <=> Nicotinate D-ribonucleoside + Orthophosphate (R03346, EC 3.1.3.5). Catalysed by 5'/3'-nucleotidase: BCA37_17610, BCA37_25465.
- NAD+ <=> NADP+. NADPH + NAD+ + H+ <=> NADP+ + NADH + H+ (R13176, EC 7.1.1.1). Catalysed by proton-translocating NAD(P)+ transhydrogenase subunit beta: pntB (BCA37_27845).
- dGDP <=> dGMP. ATP + dGMP <=> ADP + dGDP (R02090, EC 2.7.4.8). Catalysed by guanylate kinase: BCA37_14025.
- Links Enzyme N6-(lipoyl)lysine + 4-Methyl-2-oxopentanoate and [Dihydrolipoyllysine-residue (2-methylpropanoyl)transferase] S-(3-methylbutanoyl)dihydrolipoyllysine. 4-Methyl-2-oxopentanoate + Enzyme N6-(lipoyl)lysine <=> [Dihydrolipoyllysine-residue (2-methylpropanoyl)transferase] S-(3-methylbutanoyl)dihydrolipoyllysine + CO2 (R01702, EC 1.2.4.4). Catalysed by 2-oxoisovalerate dehydrogenase E1 component: BCA37_04225.
- L-Alanine <=> D-Alanine (R00401, EC 5.1.1.1). Catalysed by alanine racemase: BCA37_08355.
- Formyl-CoA <=> Oxalyl-CoA. Oxalyl-CoA <=> Formyl-CoA + CO2 (R01908, EC 4.1.1.8). Catalysed by oxalyl-CoA decarboxylase: BCA37_11830.
- Formyl-CoA + Oxalate <=> Oxalyl-CoA + Formate. Formyl-CoA + Oxalate <=> Formate + Oxalyl-CoA (R07290, EC 2.8.3.16). Catalysed by formyl-CoA transferase: BCA37_11835.
- L-Citrulline <=> L-Arginine. L-Arginine + H2O <=> L-Citrulline + Ammonia (R00552, EC 3.5.3.6). Catalysed by arginine deiminase: BCA37_05845, BCA37_16910.
- 4-Guanidinobutanamide <=> 4-Guanidinobutanoate. 4-Guanidinobutanamide + H2O <=> 4-Guanidinobutanoate + Ammonia (R03180, EC 3.5.1.4). Catalysed by amidase: BCA37_10280, BCA37_12350, BCA37_15850, BCA37_23710.
- O-Phospho-L-serine <=> L-Cysteine. O-Phospho-L-serine + Hydrogen sulfide <=> L-Cysteine + Orthophosphate (R07274, EC 2.5.1.47). Catalysed by cysteine synthase: BCA37_01970.
- Tryptamine <=> Indole-3-acetaldehyde. Tryptamine + H2O + Oxygen <=> Indole-3-acetaldehyde + Ammonia + Hydrogen peroxide (R02173, EC 1.4.3.4). Catalysed by monoamine oxidase: BCA37_01240, BCA37_03035, BCA37_10245, BCA37_21575.
- Thymidine <=> dTMP. dTMP + H2O <=> Thymidine + Orthophosphate (R01569, EC 3.1.3.5). Catalysed by 5'/3'-nucleotidase: BCA37_17610, BCA37_25465.
- 3-Hydroxypimeloyl-CoA <=> 3-Oxopimeloyl-CoA. 3-Hydroxypimeloyl-CoA + NAD+ <=> 3-Oxopimeloyl-CoA + NADH + H+ (R05305, EC 1.1.1.35). Catalysed by 3-hydroxyacyl-CoA dehydrogenase / enoyl-CoA hydratase / 3-hydroxybutyryl-CoA epimerase: BCA37_04345.
- 3-Oxopimeloyl-CoA <=> Glutaryl-CoA. 3-Oxopimeloyl-CoA + CoA <=> Glutaryl-CoA + Acetyl-CoA (R05586, EC 2.3.1.16). Catalysed by acetyl-CoA acyltransferase: BCA37_02875, BCA37_13805.
- (S)-Ureidoglycine <=> (S)-Ureidoglycolate. (S)-Ureidoglycine + H2O <=> (S)-Ureidoglycolate + Ammonia (R05554, EC 3.5.3.26). Catalysed by (S)-ureidoglycine aminohydrolase: BCA37_15155.
- Urea <=> HCO3-. Urea + 2 H2O <=> HCO3- + 2 Ammonia (R13420, EC 3.5.1.5). Catalysed by urease subunit gamma/beta: BCA37_05785.
- HCO3- <=> CO2. HCO3- + H+ <=> CO2 + H2O (R10092, EC 4.2.1.1). Catalysed by carbonic anhydrase: BCA37_23445.
- Starch <=> Dextrin. Starch <=> Dextrin + Maltose (R02112, EC 3.2.1.133). Catalysed by cyclomaltodextrinase / maltogenic alpha-amylase / neopullulanase: BCA37_16135.
- Cyclomaltodextrin <=> Maltodextrin. Cyclomaltodextrin + H2O <=> Maltodextrin (R03122, EC 3.2.1.54). Catalysed by cyclomaltodextrinase / maltogenic alpha-amylase / neopullulanase: BCA37_16135.
- Maltodextrin <=> Maltose. Maltodextrin + H2O <=> Maltose (R11262, EC 3.2.1.133). Catalysed by cyclomaltodextrinase / maltogenic alpha-amylase / neopullulanase: BCA37_16135.
- Maltose <=> D-Glucose. Maltose + H2O <=> 2 D-Glucose (R00028, EC 3.2.1.20). Catalysed by alpha-glucosidase: BCA37_23300.
- Maltose <=> D-Glucose. Amylose + n D-Glucose <=> n Maltose (R05196, EC 2.4.1.25). Catalysed by 4-alpha-glucanotransferase: BCA37_03575, BCA37_16520.
- Naringenin <=> Naringenin 7-O-beta-D-glucoside. Naringenin 7-O-beta-D-glucoside + H2O <=> Naringenin + beta-D-Glucose (R13081, EC 3.2.1.21). Catalysed by beta-glucosidase: BCA37_17615; beta-glucosidase: BCA37_17680.
- Tyramine <=> 4-Hydroxyphenylacetaldehyde. Tyramine + H2O + Oxygen <=> 4-Hydroxyphenylacetaldehyde + Ammonia + Hydrogen peroxide (R02382, EC 1.4.3.21, 1.4.3.4). Catalysed by monoamine oxidase: BCA37_01240, BCA37_03035, BCA37_10245, BCA37_21575; primary-amine oxidase: tynA, BCA37_18535.
- 1,3-Diaminopropane <=> 3-Aminopropanal. 1,3-Diaminopropane + Oxygen + H2O <=> 3-Aminopropanal + Ammonia + Hydrogen peroxide (R03139, EC 1.4.3.21). Catalysed by primary-amine oxidase: tynA, BCA37_18535.
- (S)-4-Hydroxymandelonitrile <=> Dhurrin. Dhurrin + H2O <=> (S)-4-Hydroxymandelonitrile + beta-D-Glucose (R10035, EC 3.2.1.21). Catalysed by beta-glucosidase: BCA37_17615; beta-glucosidase: BCA37_17680.
- Methylamine <=> N-Methyl-L-glutamate. Methylamine + L-Glutamate <=> Ammonia + N-Methyl-L-glutamate (R01586, EC 2.1.1.21). Catalysed by methylamine---glutamate N-methyltransferase subunit B: BCA37_21870.
- Dopamine <=> 3,4-Dihydroxyphenylacetaldehyde. Dopamine + H2O + Oxygen <=> 3,4-Dihydroxyphenylacetaldehyde + Ammonia + Hydrogen peroxide (R04300, EC 1.4.3.21, 1.4.3.4). Catalysed by monoamine oxidase: BCA37_01240, BCA37_03035, BCA37_10245, BCA37_21575; primary-amine oxidase: tynA, BCA37_18535.
- 3-Methoxytyramine <=> 3-Methoxy-4-hydroxyphenylacetaldehyde. 3-Methoxytyramine + H2O + Oxygen <=> 3-Methoxy-4-hydroxyphenylacetaldehyde + Hydrogen peroxide + Ammonia (R04890, EC 1.4.3.4). Catalysed by monoamine oxidase: BCA37_01240, BCA37_03035, BCA37_10245, BCA37_21575.
- Propanoate <=> Propanoyl-CoA. ATP + Propanoate + CoA <=> ADP + Orthophosphate + Propanoyl-CoA (R00920, EC 6.2.1.13). Catalysed by acetate---CoA ligase (ADP-forming): BCA37_22655.
- Propanoate <=> Propanoyl-CoA. ATP + Propanoate + CoA <=> AMP + Diphosphate + Propanoyl-CoA (R00925, EC 6.2.1.1, 6.2.1.17). Catalysed by acetyl-CoA synthetase: BCA37_02060, BCA37_04770, BCA37_16955; propionyl-CoA synthetase: prpE (BCA37_05365).
- Propanoate <=> Propanoyl-CoA. Acetyl-CoA + Propanoate <=> Acetate + Propanoyl-CoA (R00928, EC 2.8.3.1). Catalysed by propionate CoA-transferase: BCA37_03540.
- Propanoate <=> Propanoyl phosphate. ATP + Propanoate <=> ADP + Propanoyl phosphate (R01353, EC 2.7.2.1). Catalysed by acetate kinase: BCA37_25925.
- D-Tagatose 6-phosphate <=> D-Tagatose 1,6-bisphosphate. D-Tagatose 6-phosphate + ATP <=> D-Tagatose 1,6-bisphosphate + ADP (R03236, EC 2.7.1.11). Catalysed by ATP-dependent phosphofructokinase / diphosphate-dependent phosphofructokinase: BCA37_11750.
- 4-Aminobutyraldehyde <=> 4-Aminobutanoate. 4-Aminobutyraldehyde + NADP+ + H2O <=> 4-Aminobutanoate + NADPH + H+ (R01986, EC 1.2.1.3). Catalysed by aldehyde dehydrogenase (NAD+): BCA37_03440, BCA37_04795, BCA37_27390, BCA37_27900.
- 4-Aminobutyraldehyde <=> 4-Aminobutanoate. 4-Aminobutyraldehyde + NAD+ + H2O <=> 4-Aminobutanoate + NADH + H+ (R02549, EC 1.2.1.19, 1.2.1.3). Catalysed by aldehyde dehydrogenase (NAD+): BCA37_03440, BCA37_04795, BCA37_27390, BCA37_27900; aminobutyraldehyde dehydrogenase: BCA37_26055, BCA37_29890.
- N-Methylputrescine <=> 1-Methylpyrrolinium. N-Methylputrescine + Oxygen + H+ <=> 1-Methylpyrrolinium + Hydrogen peroxide + Ammonia (R04027, EC 1.4.3.21). Catalysed by primary-amine oxidase: tynA, BCA37_18535.
- L-Noradrenaline <=> 3,4-Dihydroxymandelaldehyde. L-Noradrenaline + H2O + Oxygen <=> 3,4-Dihydroxymandelaldehyde + Ammonia + Hydrogen peroxide (R02532, EC 1.4.3.4). Catalysed by monoamine oxidase: BCA37_01240, BCA37_03035, BCA37_10245, BCA37_21575.
- 3,4-Dihydroxymandelaldehyde <=> L-Adrenaline. L-Adrenaline + H2O + Oxygen <=> 3,4-Dihydroxymandelaldehyde + Methylamine + Hydrogen peroxide (R02919, EC 1.4.3.4). Catalysed by monoamine oxidase: BCA37_01240, BCA37_03035, BCA37_10245, BCA37_21575.
- L-Metanephrine <=> 3-Methoxy-4-hydroxyphenylglycolaldehyde. L-Metanephrine + H2O + Oxygen <=> 3-Methoxy-4-hydroxyphenylglycolaldehyde + Hydrogen peroxide + Methylamine (R04894, EC 1.4.3.4). Catalysed by monoamine oxidase: BCA37_01240, BCA37_03035, BCA37_10245, BCA37_21575.
- 3,4-Dihydroxymandelaldehyde <=> 3,4-Dihydroxyphenylethyleneglycol. 3,4-Dihydroxyphenylethyleneglycol + NAD+ <=> 3,4-Dihydroxymandelaldehyde + NADH + H+ (R04880, EC 1.1.1.1). Catalysed by alcohol dehydrogenase: BCA37_13415.
- L-Normetanephrine <=> 3-Methoxy-4-hydroxyphenylglycolaldehyde. L-Normetanephrine + H2O + Oxygen <=> 3-Methoxy-4-hydroxyphenylglycolaldehyde + Ammonia + Hydrogen peroxide (R04893, EC 1.4.3.4). Catalysed by monoamine oxidase: BCA37_01240, BCA37_03035, BCA37_10245, BCA37_21575.
- Creatinine <=> Creatine. Creatinine + H2O <=> Creatine (R01884, EC 3.5.2.10). Catalysed by creatinine amidohydrolase: BCA37_20655.
- Creatinine <=> N-Methylhydantoin. Creatinine + H2O <=> N-Methylhydantoin + Ammonia (R02922, EC 3.5.4.21). Catalysed by cytosine/creatinine deaminase: BCA37_22150.
- N-Methylhydantoin <=> N-Carbamoylsarcosine. ATP + N-Methylhydantoin + 2 H2O <=> ADP + Orthophosphate + N-Carbamoylsarcosine (R03187, EC 3.5.2.14). Catalysed by N-methylhydantoinase A: BCA37_24840, BCA37_29545; N-methylhydantoinase B: BCA37_24835, BCA37_29540.
- L-Glutamate 5-semialdehyde <=> L-Glutamate. L-Glutamate 5-semialdehyde + NAD+ + H2O <=> L-Glutamate + NADH + H+ (R00245, EC 1.2.1.88). Catalysed by 1-pyrroline-5-carboxylate dehydrogenase: BCA37_24135.
- sn-Glycerol 3-phosphate <=> Glycerone phosphate. sn-Glycerol 3-phosphate + NAD+ <=> Glycerone phosphate + NADH + H+ (R00842, EC 1.1.1.94). Catalysed by glycerol-3-phosphate dehydrogenase (NAD(P)+): BCA37_07095.
- sn-Glycerol 3-phosphate <=> Glycerone phosphate. sn-Glycerol 3-phosphate + NADP+ <=> Glycerone phosphate + NADPH + H+ (R00844, EC 1.1.1.94). Catalysed by glycerol-3-phosphate dehydrogenase (NAD(P)+): BCA37_07095.
- Ethanolamine <=> Acetaldehyde. Ethanolamine <=> Acetaldehyde + Ammonia (R00749, EC 4.3.1.7). Catalysed by ethanolamine ammonia-lyase large subunit: BCA37_21840.
- CDP-diacylglycerol <=> Phosphatidylglycerophosphate. CDP-diacylglycerol + sn-Glycerol 3-phosphate <=> CMP + Phosphatidylglycerophosphate (R01801, EC 2.7.8.5). Catalysed by CDP-diacylglycerol---glycerol-3-phosphate 3-phosphatidyltransferase: BCA37_12960.
- D-Ornithine <=> D-Arginine. D-Arginine + H2O <=> D-Ornithine + Urea (R02458, EC 3.5.3.10). Catalysed by guanidinobutyrase / D-arginase: BCA37_17150, BCA37_22860, BCA37_29105.
- Glutathione <=> Cys-Gly. Glutathione + H2O <=> Cys-Gly + L-Glutamate (R00494, EC 3.4.19.13). Catalysed by gamma-glutamyltranspeptidase / glutathione hydrolase: BCA37_07870, BCA37_08835, BCA37_10925.
- Cys-Gly <=> Glycine + L-Cysteine. Cys-Gly + H2O <=> L-Cysteine + Glycine (R00899, EC 3.4.11.2). Catalysed by aminopeptidase N: BCA37_22170.
- Glutathione <=> (5-L-Glutamyl)-L-amino acid. Glutathione + L-Amino acid <=> Cys-Gly + (5-L-Glutamyl)-L-amino acid (R01262, EC 2.3.2.2). Catalysed by gamma-glutamyltranspeptidase / glutathione hydrolase: BCA37_07870, BCA37_08835, BCA37_10925.
- R-S-Glutathione <=> R-S-Cysteinylglycine. R-S-Glutathione + H2O <=> R-S-Cysteinylglycine + L-Glutamate (R03916, EC 2.3.2.2). Catalysed by gamma-glutamyltranspeptidase / glutathione hydrolase: BCA37_07870, BCA37_08835, BCA37_10925.
- R-S-Cysteinylglycine <=> S-Substituted L-cysteine. R-S-Cysteinylglycine + H2O <=> S-Substituted L-cysteine + Glycine (R04951, EC 3.4.11.2). Catalysed by aminopeptidase N: BCA37_22170.
- Glutathione disulfide <=> Glutathione. Hydrogen peroxide + 2 Glutathione <=> Glutathione disulfide + 2 H2O (R00274, EC 1.11.1.9). Catalysed by glutathione peroxidase: BCA37_03655.
- L-Asparagine <=> L-Aspartate. L-Asparagine + H2O <=> L-Aspartate + Ammonia (R00485, EC 3.5.1.1). Catalysed by L-asparaginase: BCA37_14650.
- Formamide <=> Ammonia. Formamide + H2O <=> Formate + Ammonia (R00524, EC 3.5.1.49). Catalysed by formamidase: BCA37_17175.
- Nitrile <=> Ammonia. Nitrile + 2 H2O <=> Carboxylate + Ammonia (R00540, EC 3.5.5.1). Catalysed by nitrilase: BCA37_09910.
- L-Asparagine <=> L-Aspartate. ATP + L-Aspartate + L-Glutamine + H2O <=> AMP + Diphosphate + L-Asparagine + L-Glutamate (R00578, EC 6.3.5.4). Catalysed by asparagine synthase (glutamine-hydrolysing): BCA37_12505, BCA37_19580.
- Ethanol <=> Acetaldehyde. Ethanol + NADP+ <=> Acetaldehyde + NADPH + H+ (R00746, EC 1.1.1.2). Catalysed by alcohol dehydrogenase (NADP+): BCA37_11490.
- Ethanol <=> Acetaldehyde. Ethanol + NAD+ <=> Acetaldehyde + NADH + H+ (R00754, EC 1.1.1.1). Catalysed by alcohol dehydrogenase: BCA37_13415.
- D-Ribose <=> D-Ribose 5-phosphate. ATP + D-Ribose <=> ADP + D-Ribose 5-phosphate (R01051, EC 2.7.1.15). Catalysed by ribokinase: BCA37_21730.
- 5-Methylcytosine <=> Thymine. 5-Methylcytosine + H2O <=> Thymine + Ammonia (R01411, EC 3.5.4.1). Catalysed by cytosine/creatinine deaminase: BCA37_22150.
- Deoxycytidine <=> dCMP. dCMP + H2O <=> Deoxycytidine + Orthophosphate (R01664, EC 3.1.3.5). Catalysed by 5'/3'-nucleotidase: BCA37_17610, BCA37_25465.
- O-Acetyl-L-homoserine <=> L-Homoserine. Acetyl-CoA + L-Homoserine <=> CoA + O-Acetyl-L-homoserine (R01776, EC 2.3.1.31). Catalysed by homoserine O-acetyltransferase/O-succinyltransferase: BCA37_08740.
- Imidazole-4-acetaldehyde <=> Imidazole-4-acetate. Imidazole-4-acetaldehyde + NAD+ + H2O <=> Imidazole-4-acetate + NADH + H+ (R04065, EC 1.2.1.3). Catalysed by aldehyde dehydrogenase (NAD+): BCA37_03440, BCA37_04795, BCA37_27390, BCA37_27900.
- N-Methylhistamine <=> Methylimidazole acetaldehyde. N-Methylhistamine + H2O + Oxygen <=> Methylimidazole acetaldehyde + Ammonia + Hydrogen peroxide (R04674, EC 1.4.3.4). Catalysed by monoamine oxidase: BCA37_01240, BCA37_03035, BCA37_10245, BCA37_21575.
- Nicotinamide-beta-riboside <=> Nicotinamide D-ribonucleotide. Nicotinamide D-ribonucleotide + H2O <=> Nicotinamide-beta-riboside + Orthophosphate (R02323, EC 3.1.3.5). Catalysed by 5'/3'-nucleotidase: BCA37_17610, BCA37_25465.
- L-Rhamnose <=> L-Rhamnulose (R02437, EC 5.3.1.14). Catalysed by L-rhamnose isomerase / sugar isomerase: BCA37_22790.
- Deoxyuridine <=> dUMP. dUMP + H2O <=> Deoxyuridine + Orthophosphate (R02102, EC 3.1.3.5). Catalysed by 5'/3'-nucleotidase: BCA37_17610, BCA37_25465.
- 2-Deoxy-D-ribose 5-phosphate <=> Deoxyribose. 2-Deoxy-D-ribose 5-phosphate + ADP <=> Deoxyribose + ATP (R02750, EC 2.7.1.15). Catalysed by ribokinase: BCA37_21730.
- 3-Oxoacyl-[acyl-carrier protein] <=> (3R)-3-Hydroxyacyl-[acyl-carrier protein]. (3R)-3-Hydroxyacyl-[acyl-carrier protein] + NADP+ <=> 3-Oxoacyl-[acyl-carrier protein] + NADPH + H+ (R02767, EC 1.1.1.100). Catalysed by 3-oxoacyl-[acyl-carrier protein] reductase: BCA37_02725.
- UDP-N-acetylmuramoyl-L-alanyl-gamma-D-glutamyl-L-lysine <=> UDPMurNAc(oyl-L-Ala-D-gamma-Glu-L-Lys-D-Ala-D-Ala). ATP + UDP-N-acetylmuramoyl-L-alanyl-gamma-D-glutamyl-L-lysine + D-Alanyl-D-alanine <=> ADP + Orthophosphate + UDPMurNAc(oyl-L-Ala-D-gamma-Glu-L-Lys-D-Ala-D-Ala) (R04573, EC 6.3.2.10). Catalysed by UDP-N-acetylmuramoyl-tripeptide--D-alanyl-D-alanine ligase: BCA37_19385.
- UDPMurNAc(oyl-L-Ala-D-gamma-Glu-L-Lys-D-Ala-D-Ala) <=> MurAc(oyl-L-Ala-D-gamma-Glu-L-Lys-D-Ala-D-Ala)-diphospho-undecaprenol. UDPMurNAc(oyl-L-Ala-D-gamma-Glu-L-Lys-D-Ala-D-Ala) + di-trans,poly-cis-Undecaprenyl phosphate <=> UMP + MurAc(oyl-L-Ala-D-gamma-Glu-L-Lys-D-Ala-D-Ala)-diphospho-undecaprenol (R05629, EC 2.7.8.13). Catalysed by phospho-N-acetylmuramoyl-pentapeptide-transferase: BCA37_19380.
- Undecaprenyl-diphospho-N-acetylmuramoyl-(N-acetylglucosamine)-L-alanyl-gamma-D-glutamyl-L-lysyl-D-alanyl-D-alanine <=> Undecaprenyl-diphospho-N-acetylmuramoyl-(N-acetylglucosamine)-L-alanyl-D-isoglutaminyl-L-lysyl-D-alanyl-D-alanine. ATP + Undecaprenyl-diphospho-N-acetylmuramoyl-(N-acetylglucosamine)-L-alanyl-gamma-D-glutamyl-L-lysyl-D-alanyl-D-alanine + Ammonia <=> ADP + Orthophosphate + Undecaprenyl-diphospho-N-acetylmuramoyl-(N-acetylglucosamine)-L-alanyl-D-isoglutaminyl-L-lysyl-D-alanyl-D-alanine (R05030, EC 6.3.5.13). Catalysed by lipid II isoglutaminyl synthase (glutamine-hydrolysing): BCA37_01465.
- 5-Hydroxyindoleacetaldehyde <=> Serotonin. Serotonin + H2O + Oxygen <=> 5-Hydroxyindoleacetaldehyde + Ammonia + Hydrogen peroxide (R02908, EC 1.4.3.4). Catalysed by monoamine oxidase: BCA37_01240, BCA37_03035, BCA37_10245, BCA37_21575.
- 4-Trimethylammoniobutanal <=> 4-Trimethylammoniobutanoate. 4-Trimethylammoniobutanal + NAD+ + H2O <=> 4-Trimethylammoniobutanoate + NADH + H+ (R03283, EC 1.2.1.3). Catalysed by aldehyde dehydrogenase (NAD+): BCA37_03440, BCA37_04795, BCA37_27390, BCA37_27900.
- 2-Carboxy-2,5-dihydro-5-oxofuran-2-acetate <=> 2-Oxo-2,3-dihydrofuran-5-acetate. 2-Carboxy-2,5-dihydro-5-oxofuran-2-acetate <=> 2-Oxo-2,3-dihydrofuran-5-acetate + CO2 (R03470, EC 4.1.1.44). Catalysed by 4-carboxymuconolactone decarboxylase: BCA37_03455.
- 3'-AMP <=> Adenosine. 3'-AMP + H2O <=> Adenosine + Orthophosphate (R01562, EC 3.1.3.6). Catalysed by 5'/3'-nucleotidase: BCA37_17610, BCA37_25465.
- 3'-UMP <=> Uridine. 3'-UMP + H2O <=> Uridine + Orthophosphate (R01877, EC 3.1.3.6). Catalysed by 5'/3'-nucleotidase: BCA37_17610, BCA37_25465.
- Carbamate <=> Carbamoyl phosphate. ATP + Carbamate <=> ADP + Carbamoyl phosphate (R01395, EC 6.3.5.5). Catalysed by carbamoyl-phosphate synthase large subunit: BCA37_14000.
- D-Allose 6-phosphate <=> D-Allulose 6-phosphate (R09030, EC 5.3.1.6). Catalysed by ribose 5-phosphate isomerase B: BCA37_22130.
- Aminoacetone <=> Methylglyoxal. Aminoacetone + H2O + Oxygen <=> Methylglyoxal + Ammonia + Hydrogen peroxide (R02529, EC 1.4.3.21, 1.4.3.4). Catalysed by monoamine oxidase: BCA37_01240, BCA37_03035, BCA37_10245, BCA37_21575; primary-amine oxidase: tynA, BCA37_18535.
- Glutaminyl-tRNA <=> L-Glutamyl-tRNA(Gln). Glutaminyl-tRNA + L-Glutamate + Orthophosphate + ADP <=> L-Glutamyl-tRNA(Gln) + L-Glutamine + ATP + H2O (R03905, EC 6.3.5.7). Catalysed by aspartyl-tRNA(Asn)/glutamyl-tRNA(Gln) amidotransferase subunit A: BCA37_05770.
- 3'-CMP <=> Cytidine. 3'-CMP + H2O <=> Cytidine + Orthophosphate (R02370, EC 3.1.3.6). Catalysed by 5'/3'-nucleotidase: BCA37_17610, BCA37_25465.
- 3-Hydroxyisovaleryl-CoA <=> 3-Methylcrotonyl-CoA. 3-Hydroxyisovaleryl-CoA <=> 3-Methylcrotonyl-CoA + H2O (R04137, EC 4.2.1.17). Catalysed by enoyl-CoA hydratase: BCA37_11535, BCA37_14425, BCA37_22360, BCA37_25020; 3-hydroxyacyl-CoA dehydrogenase / enoyl-CoA hydratase / 3-hydroxybutyryl-CoA epimerase: BCA37_04345.
- (2S,3S)-3-Hydroxy-2-methylbutanoyl-CoA <=> 2-Methylacetoacetyl-CoA. (2S,3S)-3-Hydroxy-2-methylbutanoyl-CoA + NAD+ <=> 2-Methylacetoacetyl-CoA + NADH + H+ (R04203, EC 1.1.1.35). Catalysed by 3-hydroxyacyl-CoA dehydrogenase / enoyl-CoA hydratase / 3-hydroxybutyryl-CoA epimerase: BCA37_04345.
- (2S,3S)-3-Hydroxy-2-methylbutanoyl-CoA <=> 2-Methylbut-2-enoyl-CoA. (2S,3S)-3-Hydroxy-2-methylbutanoyl-CoA <=> 2-Methylbut-2-enoyl-CoA + H2O (R04204, EC 4.2.1.17). Catalysed by enoyl-CoA hydratase: BCA37_11535, BCA37_14425, BCA37_22360, BCA37_25020; 3-hydroxyacyl-CoA dehydrogenase / enoyl-CoA hydratase / 3-hydroxybutyryl-CoA epimerase: BCA37_04345.
- 2-Methylbut-2-enoyl-CoA <=> (S)-2-Methylbutanoyl-CoA. (S)-2-Methylbutanoyl-CoA + Acceptor <=> 2-Methylbut-2-enoyl-CoA + Reduced acceptor (R03172, EC 1.3.8.7). Catalysed by acyl-CoA dehydrogenase: BCA37_10410, BCA37_17575, BCA37_22585, BCA37_27415.
- 4-Hydroxyphenylethanol <=> 4-Hydroxyphenylacetaldehyde. 4-Hydroxyphenylethanol + NAD+ <=> 4-Hydroxyphenylacetaldehyde + NADH + H+ (R04304, EC 1.1.1.90). Catalysed by aryl-alcohol dehydrogenase: BCA37_11105, BCA37_17755.
- 5-Hydroxyindoleacetaldehyde <=> 5-Hydroxyindoleacetate. 5-Hydroxyindoleacetaldehyde + NAD+ + H2O <=> 5-Hydroxyindoleacetate + H+ + NADH (R04903, EC 1.2.1.3). Catalysed by aldehyde dehydrogenase (NAD+): BCA37_03440, BCA37_04795, BCA37_27390, BCA37_27900.
- 5-Hydroxykynurenamine <=> 4,6-Dihydroxyquinoline. 5-Hydroxykynurenamine + H2O + Oxygen <=> 4,6-Dihydroxyquinoline + Ammonia + Hydrogen peroxide + H2O (R04908, EC 1.4.3.4). Catalysed by monoamine oxidase: BCA37_01240, BCA37_03035, BCA37_10245, BCA37_21575.
- L-Selenocystathionine <=> Selenohomocysteine. L-Selenocystathionine + H2O <=> Selenohomocysteine + Ammonia + Pyruvate (R04941, EC 4.4.1.13). Catalysed by cysteine-S-conjugate beta-lyase: BCA37_28345.
- Selenohomocysteine <=> L-Selenomethionine. Selenohomocysteine + 5-Methyltetrahydropteroyltri-L-glutamate <=> L-Selenomethionine + Tetrahydropteroyltri-L-glutamate (R09365, EC 2.1.1.13). Catalysed by 5-methyltetrahydrofolate--homocysteine methyltransferase: BCA37_19000.
- L-Selenomethionine <=> Selenomethionyl-tRNA(Met). ATP + L-Selenomethionine + tRNA(Met) <=> AMP + Diphosphate + Selenomethionyl-tRNA(Met) (R04773, EC 6.1.1.10). Catalysed by methionyl-tRNA synthetase: BCA37_05880.
- Guanosine 3'-phosphate <=> Guanosine. Guanosine 3'-phosphate + H2O <=> Guanosine + Orthophosphate (R02148, EC 3.1.3.6). Catalysed by 5'/3'-nucleotidase: BCA37_17610, BCA37_25465.
- trans-3-Chloroacrylic acid <=> trans-3-Chloroallyl aldehyde. trans-3-Chloroallyl aldehyde + H2O <=> trans-3-Chloroacrylic acid + 2 H+ (R05237, EC 1.2.1.3). Catalysed by aldehyde dehydrogenase (NAD+): BCA37_03440, BCA37_04795, BCA37_27390, BCA37_27900.
- trans-3-Chloroallyl aldehyde <=> trans-3-Chloro-2-propene-1-ol. trans-3-Chloro-2-propene-1-ol + NAD+ <=> trans-3-Chloroallyl aldehyde + NADH + H+ (R05233, EC 1.1.1.1). Catalysed by alcohol dehydrogenase: BCA37_13415.
- cis-3-Chloroacrylic acid <=> cis-3-Chloroallyl aldehyde. cis-3-Chloroallyl aldehyde + H2O <=> cis-3-Chloroacrylic acid + 2 H+ (R05238, EC 1.2.1.3). Catalysed by aldehyde dehydrogenase (NAD+): BCA37_03440, BCA37_04795, BCA37_27390, BCA37_27900.
- cis-3-Chloroallyl aldehyde <=> cis-3-Chloro-2-propene-1-ol. cis-3-Chloro-2-propene-1-ol + NAD+ <=> cis-3-Chloroallyl aldehyde + NADH + H+ (R05234, EC 1.1.1.1). Catalysed by alcohol dehydrogenase: BCA37_13415.
- Chloroacetic acid <=> Chloroacetaldehyde. Chloroacetaldehyde + NAD+ + H2O <=> Chloroacetic acid + NADH + H+ (R05286, EC 1.2.1.3). Catalysed by aldehyde dehydrogenase (NAD+): BCA37_03440, BCA37_04795, BCA37_27390, BCA37_27900.
- Adipate semialdehyde <=> Adipate. Adipate semialdehyde + NADP+ + H2O <=> Adipate + NADPH + H+ (R05099, EC 1.2.1.4). Catalysed by NADP-dependent aldehyde dehydrogenase: BCA37_15435, BCA37_30370.
- cis-2-Chloro-4-carboxymethylenebut-2-en-1,4-olide <=> 2-Chloromaleylacetate. cis-2-Chloro-4-carboxymethylenebut-2-en-1,4-olide + H2O <=> 2-Chloromaleylacetate (R05511, EC 3.1.1.45). Catalysed by carboxymethylenebutenolidase: BCA37_12865, BCA37_16600.
- 4-Fluoromuconolactone <=> 2-Maleylacetate. 4-Fluoromuconolactone + H2O <=> 2-Maleylacetate + Hydrofluoric acid (R08121, EC 3.1.1.45). Catalysed by carboxymethylenebutenolidase: BCA37_12865, BCA37_16600.
- Linamarin <=> Acetone cyanohydrin. Linamarin + H2O <=> Acetone cyanohydrin + beta-D-Glucose (R10040, EC 3.2.1.21). Catalysed by beta-glucosidase: BCA37_17615; beta-glucosidase: BCA37_17680.
- Propane <=> Propan-2-ol. Propane + NADH + H+ + Oxygen <=> Propan-2-ol + NAD+ + H2O (R10702, EC 1.14.13.227). Catalysed by propane monooxygenase reductase component: BCA37_00315.
- (S)-2-Aminobutanoate <=> 2-Oxobutanoate. (S)-2-Aminobutanoate + 2-Oxoglutarate <=> 2-Oxobutanoate + L-Glutamate (R10991, EC 2.6.1.42). Catalysed by branched-chain amino acid aminotransferase: BCA37_19625.
- (S)-2-Aminobutanoate <=> gamma-L-Glutamyl-L-2-aminobutyrate. ATP + L-Glutamate + (S)-2-Aminobutanoate <=> ADP + Orthophosphate + gamma-L-Glutamyl-L-2-aminobutyrate (R10993, EC 6.3.2.2). Catalysed by glutamate---cysteine ligase: BCA37_01615.
- Daidzin <=> Daidzein. Daidzin + H2O <=> Daidzein + beta-D-Glucose (R13051, EC 3.2.1.21). Catalysed by beta-glucosidase: BCA37_17615; beta-glucosidase: BCA37_17680.

[Other genes on the map]
- BCA37_19395: cell division protein FtsI [K03587; EC 3.4.16.4]
- BCA37_09540: NADPH-dependent stearoyl-CoA 9-desaturase [K22769; EC 1.14.19.-]
- BCA37_17720: NADPH-dependent stearoyl-CoA 9-desaturase [K22769; EC 1.14.19.-]
- BCA37_09535: stearoyl-CoA 9-desaturase NADPH oxidoreductase [K22770]
- BCA37_19570: cytochrome C oxidase subunit IV [K27109; EC 7.1.1.9]

[Modules complete in this genome]
- Valine/isoleucine biosynthesis, pyruvate => valine / 2-oxobutanoate => isoleucine (M00019)
- Shikimate pathway, phosphoenolpyruvate + erythrose-4P => chorismate (M00022)
- C10-C20 isoprenoid biosynthesis, bacteria (M00364)
- C10-C20 isoprenoid biosynthesis, archaea (M00365)
- Histidine biosynthesis, PRPP => histidine (M00026)
- De novo purine biosynthesis, PRPP + glutamine => IMP (M00048)
- Adenine ribonucleotide biosynthesis, IMP => ADP,ATP (M00049)
- Ectoine biosynthesis, aspartate => ectoine (M00033)
- NADH:quinone oxidoreductase, prokaryotes (M00144)
- Succinate dehydrogenase, prokaryotes (M00149)
- Citrate cycle, first carbon oxidation, oxaloacetate => 2-oxoglutarate (M00010)
- Citrate cycle, second carbon oxidation, 2-oxoglutarate => oxaloacetate (M00011)
- Glyoxylate cycle (M00012)
- Glycolysis, core module involving three-carbon compounds (M00002)
- Gluconeogenesis, oxaloacetate => fructose-6P (M00003)
- Glycolysis (Embden-Meyerhof pathway), glucose => pyruvate (M00001)
- Pentose phosphate pathway, non-oxidative phase, fructose-6P => ribose-5P (M00007)
- Proline biosynthesis, glutamate => proline (M00015)
- Lysine biosynthesis, succinyl-DAP pathway, aspartate => lysine (M00016)
- Biotin biosynthesis, pimeloyl-ACP/CoA => biotin (M00123)
- C5 isoprenoid biosynthesis, non-mevalonate pathway (M00096)
- Propanoyl-CoA metabolism, propanoyl-CoA => succinyl-CoA (M00741)
- Assimilatory sulfate reduction, sulfate => H2S (M00176)
- Purine degradation, xanthine => urea (M00546)
- Cytochrome c oxidase, prokaryotes (M00155)
- Betaine biosynthesis, choline => betaine (M00555)
- Galactose degradation, Leloir pathway, galactose => alpha-D-glucose-1P (M00632)
- Isoleucine biosynthesis, threonine => 2-oxobutanoate => isoleucine (M00570)
- Phosphate acetyltransferase-acetate kinase pathway, acetyl-CoA => acetate (M00579)
- Fatty acid biosynthesis, initiation (M00082)
- Fatty acid biosynthesis, elongation (M00083)
- CAM (Crassulacean acid metabolism), dark (M00168)
- Pyruvate oxidation, pyruvate => acetyl-CoA (M00307)
- beta-Oxidation (M00087)
- dTDP-L-Rha biosynthesis, Glc-1P => dTDP-L-Rha (M00793)
- Glycogen biosynthesis, glucose-1P => glycogen/starch (M00854)
- Lipoic acid biosynthesis, plants and bacteria, octanoyl-ACP => dihydrolipoyl-E2/H (M00881)
- Pyrimidine deoxyribonucleotide biosynthesis, UDP => dTTP (M00938)
- Proline degradation, proline => glutamate (M00970)
- Proline metabolism (M00972)
- Ornithine-ammonia cycle (M00978)
- Mycolic acid biosynthesis, meromycolic acid + alpha-carboxyacyl-CoA + trehalose => TMM => TDM/mAGP/GMM (M00887)
- UDP-Galf biosynthesis, UDP-Glc => UDP-Galf (M01004)
